One subsystem of iLJ478 (SBRG/bigg_models_data), a genome-scale metabolic model of Thermotoga maritima MSB8: 13 reactions and 6 genes.

- galactomannan(n=4 repeat units mannose, alpha-1,4 man) + 3 H2O -> D-Galactose + 3 D-Mannose in the cytosol. hydrolysis of galactomannan, encoded by TM_1751 and TM_1752 and TM_1192 and TM_1624.
- galactomannan(n=6 repeat units mannose, alpha-1,4 man) + 5 H2O -> 2 D-Galactose + 4 D-Mannose in the cytosol. hydrolysis of galactomannan, encoded by TM_1751 and TM_1752 and TM_1192 and TM_1624.
- galactomannan (n=600 repeat units mannose, alpha-1,4 man) + 149 H2O -> 150 galactomannan(n=4 repeat units mannose, alpha-1,4 man) in the extracellular space. hydrolysis of galactomannan (extracellular), encoded by TM_1227.
- galactomannan (n=600 repeat units mannose, alpha-1,4 man) + 99 H2O -> 100 galactomannan(n=6 repeat units mannose, alpha-1,4 man) in the extracellular space. hydrolysis of galactomannan (extracellular), encoded by TM_1227.
- galactomannan (n=600 repeat units mannose, alpha-1,4 man) + 124 H2O -> 75 galactomannan(n=4 repeat units mannose, alpha-1,4 man) + 50 galactomannan(n=6 repeat units mannose, alpha-1,4 man) in the extracellular space. hydrolysis of galactomannan (extracellular), encoded by TM_1227.
- glucomannan (n=4 repeat units, glc beta-1,4 man) + 3 H2O -> D-Glucose + 3 D-Mannose in the cytosol. hydrolysis of glucomannan, encoded by TM_1751 and TM_1752 and TM_1624.
- glucomannan (n=6 repeat units, glc beta-1,4 man) + 5 H2O -> 2 D-Glucose + 4 D-Mannose in the cytosol. hydrolysis of glucomannan, encoded by TM_1751 and TM_1752 and TM_1624.
- glucomannan (n=600 repeat units, glc beta-1,4 man) + 149 H2O -> 150 glucomannan (n=4 repeat units, glc beta-1,4 man) in the extracellular space. hydrolysis of glucomannan (extracellular), encoded by TM_0305 and TM_1227.
- glucomannan (n=600 repeat units, glc beta-1,4 man) + 99 H2O -> 100 glucomannan (n=6 repeat units, glc beta-1,4 man) in the extracellular space. hydrolysis of glucomannan (extracellular), encoded by TM_0305 and TM_1227.
- glucomannan (n=600 repeat units, glc beta-1,4 man) + 124 H2O -> 75 glucomannan (n=4 repeat units, glc beta-1,4 man) + 50 glucomannan (n=6 repeat units, glc beta-1,4 man) in the extracellular space. hydrolysis of glucomannan (extracellular), encoded by TM_0305 and TM_1227.
- H2O + mannotetraose -> D-Mannose + mannotriose (beta-1,4) in the cytosol. mannase, encoded by TM_1624.
- H2O + mannotriose (beta-1,4) -> D-Mannose + Mannobiose (beta-1,4) in the cytosol. mannase, encoded by TM_1624.
- H2O + Mannobiose (beta-1,4) -> 2 D-Mannose in the cytosol. mannase, encoded by TM_1624.

Subsystem: Mannan Metabolism